Pathway: Lipoic acid metabolism - Bibersteinia trehalosi USDA-ARS-USMARC-188
KEGG pathway btre00785
Organism: Bibersteinia trehalosi USDA-ARS-USMARC-188 (Prokaryotes > Bacteria > other Gammaproteobacteria > Bibersteinia)
The steps and any description are KEGG's general ones. This genome's genes are matched to them by orthology.
Class: Metabolism > Metabolism of cofactors and vitamins

[Pyruvate oxidation, pyruvate => acetyl-CoA (module M00307, complete in this genome)]
Step 1: Pyruvate + Thiamin diphosphate => 2-(alpha-Hydroxyethyl)thiamine diphosphate. Pyruvate + Thiamin diphosphate <=> 2-(alpha-Hydroxyethyl)thiamine diphosphate + CO2 (R00014, EC 1.2.4.1). Catalysed by pyruvate dehydrogenase E1 component: F542_10680.
Step 2: 2-(alpha-Hydroxyethyl)thiamine diphosphate + Enzyme N6-(lipoyl)lysine <=> [Dihydrolipoyllysine-residue acetyltransferase] S-acetyldihydrolipoyllysine + Thiamin diphosphate (R03270, EC 1.2.4.1). Catalysed by pyruvate dehydrogenase E1 component: F542_10680.
Step 3: [Dihydrolipoyllysine-residue acetyltransferase] S-acetyldihydrolipoyllysine => Acetyl-CoA + Enzyme N6-(dihydrolipoyl)lysine. Acetyl-CoA + Enzyme N6-(dihydrolipoyl)lysine <=> CoA + [Dihydrolipoyllysine-residue acetyltransferase] S-acetyldihydrolipoyllysine (R02569, EC 2.3.1.12). Catalysed by pyruvate dehydrogenase E2 component (dihydrolipoyllysine-residue acetyltransferase): F542_10690.
Alternative to steps 1-3: Pyruvate => Acetyl-CoA. Pyruvate + CoA + NAD+ <=> Acetyl-CoA + CO2 + NADH + H+ (R00209, EC 1.2.1.104). Catalysed by pyruvate dehydrogenase E1 component: F542_10680; dihydrolipoyl dehydrogenase: F542_10700; pyruvate dehydrogenase E2 component (dihydrolipoyllysine-residue acetyltransferase): F542_10690.
Step 4: Enzyme N6-(dihydrolipoyl)lysine <=> Enzyme N6-(lipoyl)lysine. Enzyme N6-(dihydrolipoyl)lysine + NAD+ <=> Enzyme N6-(lipoyl)lysine + NADH + H+ (R07618, EC 1.8.1.4). Catalysed by dihydrolipoyl dehydrogenase: F542_10700.

[Lipoic acid biosynthesis, plants and bacteria, octanoyl-ACP => dihydrolipoyl-E2/H (module M00881, complete in this genome)]
Step 1: Octanoyl-[acp] => [Lipoyl-carrier protein E2]-N6-octanoyl-L-lysine. Octanoyl-[acp] + Lipoyl-carrier protein E2 <=> [Lipoyl-carrier protein E2]-N6-octanoyl-L-lysine + Acyl-carrier protein (R12427, EC 2.3.1.181). Catalysed by lipoyl(octanoyl) transferase: F542_80.
Step 2: [Lipoyl-carrier protein E2]-N6-octanoyl-L-lysine => Enzyme N6-(dihydrolipoyl)lysine. [Lipoyl-carrier protein E2]-N6-octanoyl-L-lysine + [Fe-S] cluster scaffold protein carrying a [4Fe-4S]2+ cluster + 2 S-Adenosyl-L-methionine + 2 Reduced [2Fe-2S] ferredoxin + 8 H+ <=> Enzyme N6-(dihydrolipoyl)lysine + [Fe-S] cluster scaffold protein + 2 Hydrogen sulfide + 4 Fe2+ + 2 L-Methionine + 2 5'-Deoxyadenosine + 2 Oxidized [2Fe-2S] ferredoxin (R12423, EC 2.8.1.8). Catalysed by lipoyl synthase: F542_90.
Step 3: From the substrate of step 1: Octanoyl-[acp] => [Glycine cleavage system H]-N6-octanoyl-L-lysine. Octanoyl-[acp] + Glycine cleavage system H <=> [Glycine cleavage system H]-N6-octanoyl-L-lysine + Acyl-carrier protein (R12428, EC 2.3.1.181). Catalysed by lipoyl(octanoyl) transferase: F542_80.
Step 4: [Glycine cleavage system H]-N6-octanoyl-L-lysine => Dihydrolipoylprotein. [Glycine cleavage system H]-N6-octanoyl-L-lysine + [Fe-S] cluster scaffold protein carrying a [4Fe-4S]2+ cluster + 2 S-Adenosyl-L-methionine + 2 Reduced [2Fe-2S] ferredoxin + 8 H+ <=> Dihydrolipoylprotein + [Fe-S] cluster scaffold protein + 2 Hydrogen sulfide + 4 Fe2+ + 2 L-Methionine + 2 5'-Deoxyadenosine + 2 Oxidized [2Fe-2S] ferredoxin (R12424, EC 2.8.1.8). Catalysed by lipoyl synthase: F542_90.

[Further reactions]
Dihydrolipoylprotein <=> Lipoylprotein. Dihydrolipoylprotein + NAD+ <=> Lipoylprotein + NADH + H+ (R03815, EC 1.8.1.4). Catalysed by dihydrolipoyl dehydrogenase: F542_10700.
2-Oxoglutarate + Thiamin diphosphate => 3-Carboxy-1-hydroxypropyl-ThPP. 2-Oxoglutarate + Thiamin diphosphate <=> 3-Carboxy-1-hydroxypropyl-ThPP + CO2 (R00621, EC 1.2.4.2). Catalysed by 2-oxoglutarate dehydrogenase E1 component: F542_8820.
3-Carboxy-1-hydroxypropyl-ThPP + Enzyme N6-(lipoyl)lysine <=> [Dihydrolipoyllysine-residue succinyltransferase] S-succinyldihydrolipoyllysine + Thiamin diphosphate (R03316, EC 1.2.4.2). Catalysed by 2-oxoglutarate dehydrogenase E1 component: F542_8820.
[Dihydrolipoyllysine-residue succinyltransferase] S-glutaryldihydrolipoyllysine => Enzyme N6-(dihydrolipoyl)lysine + Glutaryl-CoA. Glutaryl-CoA + Enzyme N6-(dihydrolipoyl)lysine <=> CoA + [Dihydrolipoyllysine-residue succinyltransferase] S-glutaryldihydrolipoyllysine (R02571, EC 2.3.1.61). Catalysed by 2-oxoglutarate dehydrogenase E2 component (dihydrolipoamide succinyltransferase): F542_8810.
[Dihydrolipoyllysine-residue succinyltransferase] S-succinyldihydrolipoyllysine => Succinyl-CoA + Enzyme N6-(dihydrolipoyl)lysine. Succinyl-CoA + Enzyme N6-(dihydrolipoyl)lysine <=> CoA + [Dihydrolipoyllysine-residue succinyltransferase] S-succinyldihydrolipoyllysine (R02570, EC 2.3.1.61). Catalysed by 2-oxoglutarate dehydrogenase E2 component (dihydrolipoamide succinyltransferase): F542_8810.
(R)-Lipoate => Lipoyl-AMP. ATP + (R)-Lipoate <=> Diphosphate + Lipoyl-AMP (R07770, EC 6.3.1.20). Catalysed by lipoate---protein ligase: F542_19430.
Octanoic acid => [Lipoyl-carrier protein E2]-N6-octanoyl-L-lysine. ATP + Octanoic acid + Lipoyl-carrier protein E2 <=> [Lipoyl-carrier protein E2]-N6-octanoyl-L-lysine + AMP + Diphosphate (R12429, EC 6.3.1.20). Catalysed by lipoate---protein ligase: F542_19430.
(R)-Lipoate => Lipoylprotein. ATP + (R)-Lipoate + Glycine cleavage system H <=> Lipoylprotein + AMP + Diphosphate (R12433, EC 6.3.1.20). Catalysed by lipoate---protein ligase: F542_19430.
Dihydrolipoate => Dihydrolipoyl-AMP. ATP + Dihydrolipoate <=> Dihydrolipoyl-AMP + Diphosphate (R12434). Catalysed by lipoate---protein ligase: F542_19430.
(R)-Lipoate => Enzyme N6-(lipoyl)lysine. ATP + (R)-Lipoate + Lipoyl-carrier protein E2 <=> Enzyme N6-(lipoyl)lysine + AMP + Diphosphate (R12449, EC 6.3.1.20). Catalysed by lipoate---protein ligase: F542_19430.

[Modules complete in this genome]
Pyruvate oxidation, pyruvate => acetyl-CoA (M00307)
Lipoic acid biosynthesis, plants and bacteria, octanoyl-ACP => dihydrolipoyl-E2/H (M00881)
